One subsystem of P_distasonis (behzadk/ParaGEM), a genome-scale metabolic model of an organism or community that the file does not name: 39 reactions and 20 genes.
The model file names no subsystems; reactions are grouped by the subsystem or pathway that their identifiers have in BiGG, VMH, KEGG or MetaCyc, so a group may be only a fragment of its pathway.

1. Acetaldehyde reversible transport
   Acetaldehyde [extracellular space] <=> Acetaldehyde [cytosol]
   Genes: none (spontaneous)

2. N-acetylneuraminate proton symport
   N-Acetylneuraminate [extracellular space] + H+ [extracellular space] => N-Acetylneuraminate [cytosol] + H+ [cytosol]

3. Acetate reversible transport via proton symport
   Acetate [extracellular space] + H+ [extracellular space] <=> Acetate [cytosol] + H+ [cytosol]

4. Adenine transport in via proton symport
   Adenine [extracellular space] + H+ [extracellular space] => Adenine [cytosol] + H+ [cytosol]
   Genes: ABR43258_1

5. L alanine reversible transport via proton symport
   L-Alanine [extracellular space] + H+ [extracellular space] <=> L-Alanine [cytosol] + H+ [cytosol]
   Genes: ABR44603_1

6. L arganine reversible transport via proton symport
   L-Arginine [extracellular space] + H+ [extracellular space] => L-Arginine [cytosol] + H+ [cytosol]
   Genes: ABR42845_1

7. L-asparate transport via proton symport (3 H)
   L-Aspartate [extracellular space] + 3 H+ [extracellular space] => L-Aspartate [cytosol] + 3 H+ [cytosol]
   Genes: ABR43712_1

8. Choline transport via proton symport
   Choline [extracellular space] + H+ [extracellular space] <=> Choline [cytosol] + H+ [cytosol]

9. CO2 transporter via diffusion
   CO2 [extracellular space] <=> CO2 [cytosol]
   Genes: none (spontaneous)

10. Deoxyadenosine transport in via proton symport
   Deoxyadenosine [extracellular space] + H+ [extracellular space] => Deoxyadenosine [cytosol] + H+ [cytosol]
   Genes: ABR43564_1

11. Deoxycytidine transport in via proton symport
   Deoxycytidine [extracellular space] + H+ [extracellular space] => Deoxycytidine [cytosol] + H+ [cytosol]
   Genes: ABR43564_1

12. Deoxyribose transport via ABC system
   ATP [cytosol] + H2O [cytosol] + Deoxyribose [extracellular space] => ADP [cytosol] + H+ [cytosol] + Phosphate [cytosol] + Deoxyribose [cytosol]

13. Deoxyuridine transport in via proton symport
   Deoxyuridine [extracellular space] + H+ [extracellular space] => Deoxyuridine [cytosol] + H+ [cytosol]
   Genes: ABR43564_1

14. Ethanolamine transport via diffusion  extracellular
   Ethanolamine [extracellular space] <=> Ethanolamine [cytosol]

15. L-fucose transport via proton symport
   L-Fucose [extracellular space] + H+ [extracellular space] <=> L-Fucose [cytosol] + H+ [cytosol]
   Genes: ABR41899_1

16. Fumarate transport via proton symport (3 H)
   Fumarate [extracellular space] + 3 H+ [extracellular space] => Fumarate [cytosol] + 3 H+ [cytosol]
   Genes: ABR43712_1

17. D-glucose transport in via proton symport
   D-Glucose [extracellular space] + H+ [extracellular space] => D-Glucose [cytosol] + H+ [cytosol]
   Genes: ABR43417_1 or ABR44999_1

18. Glyceraldehyde facilitated diffusion
   D-Glyceraldehyde [extracellular space] <=> D-Glyceraldehyde [cytosol]
   Genes: ABR43554_1

19. Glycolate transport via proton symport, reversible
   Glycolate [extracellular space] + H+ [extracellular space] <=> Glycolate [cytosol] + H+ [cytosol]

20. Glycerol transport via channel
   Glycerol [cytosol] <=> Glycerol [extracellular space]
   Genes: ABR43554_1

21. Guanine reversible transport via proton symport
   Guanine [extracellular space] + H+ [extracellular space] => Guanine [cytosol] + H+ [cytosol]
   Genes: ABR43258_1

22. H2O transport via diffusion
   H2O [extracellular space] <=> H2O [cytosol]
   Genes: none (spontaneous)

23. H2St
   Hydrogen sulfide [extracellular space] <=> Hydrogen sulfide [cytosol]
   Genes: none (spontaneous)

24. L-idonate transport via proton symport, reversible, EC 3.6.3
   H+ [extracellular space] + L-Idonate [extracellular space] <=> H+ [cytosol] + L-Idonate [cytosol]
   Genes: ABR43091_1

25. Potassium reversible transport  via proton symport
   H+ [extracellular space] + Potassium [extracellular space] => H+ [cytosol] + Potassium [cytosol]
   Genes: ABR42299_1 or ABR42549_1 or ABR44381_1 or ABR45064_1

26. Lactose transport via proton symport
   H+ [extracellular space] + Lactose [extracellular space] <=> H+ [cytosol] + Lactose [cytosol]

27. Malate transport via proton symport (3 H)
   3 H+ [extracellular space] + L-Malate [extracellular space] => 3 H+ [cytosol] + L-Malate [cytosol]
   Genes: ABR43712_1

28. Sodium proton antiporter  HNA is 11
   Sodium [cytosol] + H+ [extracellular space] => H+ [cytosol] + Sodium [extracellular space]
   Genes: ABR42386_1 or ABR42696_1 or ABR44436_1

29. Ammonia reversible transport
   Ammonium [extracellular space] <=> Ammonium [cytosol]
   Genes: none (spontaneous)

30. NMN permease
   NMN [extracellular space] => NMN [cytosol]
   Genes: ABR45231_1

31. NO transport (diffusion)
   Nitric oxide [extracellular space] <=> Nitric oxide [cytosol]

32. Phosphate reversible transport via symport
   H+ [extracellular space] + Phosphate [extracellular space] <=> H+ [cytosol] + Phosphate [cytosol]

33. L proline reversible transport via proton symport
   H+ [extracellular space] + L-Proline [extracellular space] <=> H+ [cytosol] + L-Proline [cytosol]
   Genes: ABR43126_1

34. SO4t4 2
   2 Sodium [extracellular space] + Sulfate [extracellular space] => 2 Sodium [cytosol] + Sulfate [cytosol]
   Genes: ABR42420_1

35. Spermidine transport out via proton antiport
   Spermidine [cytosol] + H+ [extracellular space] => H+ [cytosol] + Spermidine [extracellular space]

36. Succintate transport via proton symport (3 H)
   3 H+ [extracellular space] + Succinate [extracellular space] => 3 H+ [cytosol] + Succinate [cytosol]
   Genes: ABR43712_1

37. Uracil transport via facilated diffusion
   Uracil [extracellular space] <=> Uracil [cytosol]

38. Urea transport via facilitate diffusion
   Urea [extracellular space] <=> Urea [cytosol]
   Genes: ABR43554_1

39. Uridine transport in via proton symport
   H+ [extracellular space] + Uridine [extracellular space] => H+ [cytosol] + Uridine [cytosol]
   Genes: ABR43564_1

Subsystem: Transport, extracellular